One subsystem of E_eligens (behzadk/ParaGEM), a genome-scale metabolic model of an organism or community that the file does not name: 9 reactions and 8 genes.
The model file names no subsystems; reactions are grouped by the subsystem or pathway that their identifiers have in BiGG, VMH, KEGG or MetaCyc, so a group may be only a fragment of its pathway.

reaction | equation | compartment | EC | gene rule | PMID
2-dehydro-3-deoxy-phosphogluconate aldolase | 2-Dehydro-3-deoxy-D-gluconate 6-phosphate => Glyceraldehyde 3-phosphate + Pyruvate | cytosol | 4.1.2.55 | ACR72251_1 | -
Transaldolase | Glyceraldehyde 3-phosphate + Sedoheptulose 7-phosphate <=> D-Erythrose 4-phosphate + D-Fructose 6-phosphate | cytosol | 2.2.1.2 | ACR71632_1 | -
Sedoheptulose 1,7-bisphosphate D-glyceraldehyde-3-phosphate-lyase | Sedoheptulose 1,7-bisphosphate <=> Dihydroxyacetone phosphate + D-Erythrose 4-phosphate | cytosol | 4.1.2.13 | - | -
Transketolase | D-Erythrose 4-phosphate + D-Xylulose 5-phosphate <=> D-Fructose 6-phosphate + Glyceraldehyde 3-phosphate | cytosol | 2.2.1.1 | ACR72994_1 | -
Transketolase | Alpha-D-Ribose 5-phosphate + D-Xylulose 5-phosphate <=> Glyceraldehyde 3-phosphate + Sedoheptulose 7-phosphate | cytosol | 2.2.1.1 | ACR72994_1 | -
Phosphofructokinase (s7p) | ATP + Sedoheptulose 7-phosphate => ADP + H+ + Sedoheptulose 1,7-bisphosphate | cytosol | 2.7.1.11 | ACR72671_1 | -
Glucose 6 phosphate isomerase | D-Glucose 6-phosphate <=> Beta D glucose 6 phosphate | cytosol | 5.3.1.9 | ACR71086_1 | -
Ribose-5-phosphate isomerase | Alpha-D-Ribose 5-phosphate <=> D-Ribulose 5-phosphate | cytosol | 5.3.1.6 | ACR72928_1 | -
Ribulose 5-phosphate 3-epimerase | D-Ribulose 5-phosphate <=> D-Xylulose 5-phosphate | cytosol | 5.1.3.1 | ACR71295_1 or ACR71731_1 | -

Subsystem: Pentose phosphate pathway